# Ubiquinone and other terpenoid-quinone biosynthesis - Xylella fastidiosa Temecula1
KEGG pathway xft00130
Organism: Xylella fastidiosa Temecula1 (Prokaryotes > Bacteria > other Gammaproteobacteria > Xylella)
The steps and any description are KEGG's general ones. This genome's genes are matched to them by orthology.
Class: Metabolism > Metabolism of cofactors and vitamins

Ubiquinone biosynthesis, prokaryotes, chorismate (+ polyprenyl-PP) => ubiquinol (module M00117, partly present)
(1) Chorismate <=> 4-Hydroxybenzoate. 4-Hydroxybenzoate + Pyruvate <=> Chorismate (R01302, EC 4.1.3.40). Catalysed by chorismate lyase / 3-hydroxybenzoate synthase: fkbO (PD_1889).
(2) 4-Hydroxybenzoate + all-trans-Polyprenyl diphosphate => 4-Hydroxy-3-polyprenylbenzoate. all-trans-Polyprenyl diphosphate + 4-Hydroxybenzoate <=> 4-Hydroxy-3-polyprenylbenzoate + Diphosphate (R05000, EC 2.5.1.39). Catalysed by 4-hydroxybenzoate polyprenyltransferase: ubiA (PD_0046).
(3) 4-Hydroxy-3-polyprenylbenzoate => 2-Polyprenylphenol. Reaction R04985. No gene is listed for this step.
(4) 2-Polyprenylphenol => 2-Polyprenyl-6-hydroxyphenol. Reaction R08768. No gene is listed for this step.
(5) 2-Polyprenyl-6-hydroxyphenol => 2-Polyprenyl-6-methoxyphenol. 2-Polyprenyl-6-hydroxyphenol + S-Adenosyl-L-methionine <=> 2-Polyprenyl-6-methoxyphenol + S-Adenosyl-L-homocysteine (R08769, EC 2.1.1.222). Catalysed by 2-polyprenyl-6-hydroxyphenyl methylase / 3-demethylubiquinone-9 3-methyltransferase: ubiG (PD_1488).
(6) 2-Polyprenyl-6-methoxyphenol => 2-Methoxy-6-all-trans-polyprenyl-1,4-benzoquinol. 2-Polyprenyl-6-methoxyphenol + Oxygen <=> 2-Methoxy-6-all-trans-polyprenyl-1,4-benzoquinol + H2O (R12658, EC 1.14.13.-). Catalysed by 2-octaprenyl-6-methoxyphenol hydroxylase: ubiH (PD_1837).
(7) 2-Methoxy-6-all-trans-polyprenyl-1,4-benzoquinol => 5-Methoxy-2-methyl-3-(all-trans-polyprenyl)benzene-1,4-diol. S-Adenosyl-L-methionine + 2-Methoxy-6-all-trans-polyprenyl-1,4-benzoquinol <=> S-Adenosyl-L-homocysteine + 5-Methoxy-2-methyl-3-(all-trans-polyprenyl)benzene-1,4-diol (R09737, EC 2.1.1.201). Catalysed by demethylmenaquinone methyltransferase / 2-methoxy-6-polyprenyl-1,4-benzoquinol methylase: ubiE (PD_0704).
(8) 5-Methoxy-2-methyl-3-(all-trans-polyprenyl)benzene-1,4-diol => 3-Demethylubiquinol. 5-Methoxy-2-methyl-3-(all-trans-polyprenyl)benzene-1,4-diol + Reduced acceptor + Oxygen <=> 3-Demethylubiquinol + Acceptor + H2O (R12067, EC 1.14.99.60). Catalysed by 3-demethoxyubiquinol 3-hydroxylase: ubiF (PD_1838); 3-demethoxyubiquinol 3-hydroxylase: coq7 (PD_0753).
(9) 3-Demethylubiquinol => Ubiquinol. S-Adenosyl-L-methionine + 3-Demethylubiquinol <=> S-Adenosyl-L-homocysteine + Ubiquinol (R12657, EC 2.1.1.64). Catalysed by 2-polyprenyl-6-hydroxyphenyl methylase / 3-demethylubiquinone-9 3-methyltransferase: ubiG.

Further reactions
  Demethylmenaquinol => Menaquinol. Demethylmenaquinol + S-Adenosyl-L-methionine <=> Menaquinol + S-Adenosyl-L-homocysteine (R09736, EC 2.1.1.163). Catalysed by demethylmenaquinone methyltransferase / 2-methoxy-6-polyprenyl-1,4-benzoquinol methylase: ubiE.
  Phylloquinone => Phylloquinol. Phylloquinone + NADH + H+ <=> Phylloquinol + NAD+ (R03816, EC 1.6.5.2). Catalysed by NAD(P)H dehydrogenase (quinone): wrbA (PD_0392), wrbA (PD_0422); NAD(P)H dehydrogenase (quinone): PD_0200.
  Links 2-Polyprenyl-3-methyl-6-methoxy-1,4-benzoquinone and 2-Polyprenyl-3-methyl-5-hydroxy-6-methoxy-1,4-benzoquinone. 2-Polyprenyl-3-methyl-6-methoxy-1,4-benzoquinone + Reduced acceptor + Oxygen <=> 2-Polyprenyl-3-methyl-5-hydroxy-6-methoxy-1,4-benzoquinone + Acceptor + H2O (R08775, EC 1.14.13.-). Catalysed by 3-demethoxyubiquinol 3-hydroxylase: ubiF; 3-demethoxyubiquinol 3-hydroxylase: coq7.
  Menaquinone => Menaquinol. Menaquinone + H+ + NADH <=> Menaquinol + NAD+ (R02964, EC 1.6.5.2). Catalysed by NAD(P)H dehydrogenase (quinone): wrbA; NAD(P)H dehydrogenase (quinone): PD_0200.
  2-Polyprenyl-6-methoxyphenol + Oxygen <=> 2-Polyprenyl-6-methoxy-1,4-benzoquinone + H2O (R08773, EC 1.14.13.-). Catalysed by 2-octaprenyl-6-methoxyphenol hydroxylase: ubiH.
  2-Polyprenyl-6-methoxy-1,4-benzoquinone + S-Adenosyl-L-methionine <=> 2-Polyprenyl-3-methyl-6-methoxy-1,4-benzoquinone + S-Adenosyl-L-homocysteine (R08774). Catalysed by demethylmenaquinone methyltransferase / 2-methoxy-6-polyprenyl-1,4-benzoquinol methylase: ubiE.
